adipate degradation in an organism or community that the file does not name
Subsystem of C_difficile_630 (cumbof/muODE), a genome-scale metabolic model of an organism or community that the file does not name. It holds 54 reactions and 8 genes.

1. Succinate:CoA ligase (ADP-forming) (rxn00285_c0), EC 6.2.1.5
   ATP + CoA + Succinate <-> Phosphate + ADP + Succinyl-CoA  (cytosol)
   KEGG R00405; MetaNetX MNXR104635

2. Succinyl-CoA:acetyl-CoA C-acyltransferase (rxn00598_c0), EC 2.3.1.16, 2.3.1.9
   CoA + 3-Oxoadipyl-CoA -> Acetyl-CoA + Succinyl-CoA  (cytosol)
   Genes: NC_009089_1_1085 or NC_009089_1_2769
   KEGG R00829; MetaNetX MNXR94967

3. Propanoyl-CoA:(acceptor) 2,3-oxidoreductase (rxn00673_c0), EC 1.3.8.1
   2 H+ + FAD + Propionyl-CoA -> Acrylyl-CoA + FADH2  (cytosol)
   Genes: NC_009089_1_1080 or NC_009089_1_412 or NC_009089_1_819
   KEGG R00924; MetaNetX MNXR103101

4. 3-Hydroxypropionyl-CoA hydro-lyase (rxn02181_c0), EC 4.2.1.116
   3-Hydroxypropanoyl-CoA <-> H2O + Acrylyl-CoA  (cytosol)
   Genes: NC_009089_1_1083 or NC_009089_1_816
   KEGG R03045; MetaNetX MNXR100691

5. Palmitoyl-CoA:oxygen 2-oxidoreductase (rxn00946_c0), EC 1.3.8.7
   H+ + FAD + Palmitoyl-CoA -> FADH2 + (2E)-Hexadecenoyl-CoA  (cytosol)
   Genes: NC_009089_1_1080 or NC_009089_1_412 or NC_009089_1_819
   KEGG R01279; MetaNetX MNXR95301

6. (S)-3-Hydroxyhexadecanoyl-CoA hydro-lyase (rxn03240_c0), EC 4.2.1.74
   (S)-3-Hydroxyhexadecanoyl-CoA <-> H2O + (2E)-Hexadecenoyl-CoA  (cytosol)
   Genes: NC_009089_1_1083 or NC_009089_1_816
   KEGG R04738; MetaNetX MNXR97892

7. (S)-3-Hydroxybutanoyl-CoA:NAD+ oxidoreductase (rxn01451_c0), EC 1.1.1.35
   NAD + (S)-3-Hydroxybutyryl-CoA <-> H+ + NADH + Acetoacetyl-CoA  (cytosol)
   Genes: NC_009089_1_1084
   KEGG R01975; MetaNetX MNXR100541

8. Itaconate:CoA ligase (ADP-forming) (rxn01731_c0), EC 6.2.1.5
   H+ + ATP + CoA + Itaconate <-> Phosphate + ADP + Itaconyl-CoA  (cytosol)
   KEGG R02404; MetaNetX MNXR100884

9. Octanoyl-CoA:oxygen 2-oxidoreductase (rxn02679_c0), EC 1.3.8.7
   H+ + FAD + Octanoyl-CoA <-> FADH2 + (2E)-Octenoyl-CoA  (cytosol)
   Genes: NC_009089_1_1080 or NC_009089_1_412 or NC_009089_1_819
   KEGG R03777; MetaNetX MNXR95304

10. (S)-Hydroxyoctanoyl-CoA hydro-lyase (rxn03247_c0), EC 4.2.1.74
   (S)-Hydroxyoctanoyl-CoA <-> H2O + (2E)-Octenoyl-CoA  (cytosol)
   Genes: NC_009089_1_1083 or NC_009089_1_816
   KEGG R04746; MetaNetX MNXR97888

11. Lauroyl-CoA:(acceptor) 2,3-oxidoreductase (rxn02720_c0), EC 1.3.8.7
   H+ + FAD + Lauroyl-CoA <-> FADH2 + (2E)-Dodecenoyl-CoA  (cytosol)
   Genes: NC_009089_1_1080 or NC_009089_1_412 or NC_009089_1_819
   KEGG R03857; MetaNetX MNXR95299

12. (S)-3-Hydroxydodecanoyl-CoA hydro-lyase (rxn02911_c0), EC 4.2.1.74
   (S)-3-Hydroxydodecanoyl-CoA <-> H2O + (2E)-Dodecenoyl-CoA  (cytosol)
   Genes: NC_009089_1_1083 or NC_009089_1_816
   KEGG R04170; MetaNetX MNXR97890

13. Tetradecanoyl-CoA:(acceptor) 2,3-oxidoreductase (rxn02803_c0), EC 1.3.8.7
   H+ + FAD + Myristoyl-CoA <-> FADH2 + (2E)-Tetradecenoyl-CoA  (cytosol)
   Genes: NC_009089_1_1080 or NC_009089_1_412 or NC_009089_1_819
   KEGG R03990; MetaNetX MNXR95300

14. (S)-3-Hydroxytetradecanoyl-CoA hydro-lyase (rxn03241_c0), EC 4.2.1.74
   (S)-3-Hydroxytetradecanoyl-CoA <-> H2O + (2E)-Tetradecenoyl-CoA  (cytosol)
   Genes: NC_009089_1_1083 or NC_009089_1_816
   KEGG R04740; MetaNetX MNXR97891

15. 3-Methylbutanoyl-CoA:(acceptor) 2,3-oxidoreductase (rxn02866_c0), EC 1.3.8.4
   H+ + FAD + Isovaleryl-CoA -> FADH2 + Dimethylacryloyl-CoA  (cytosol)
   Genes: NC_009089_1_1080 or NC_009089_1_412 or NC_009089_1_819
   KEGG R04095; MetaNetX MNXR95318

16. 3-Hydroxyisopentyl-CoA hydro-lyase (rxn02888_c0), EC 4.2.1.17
   3-Hydroxyisovaleryl-CoA <-> H2O + H+ + Dimethylacryloyl-CoA  (cytosol)
   Genes: NC_009089_1_1083 or NC_009089_1_816
   KEGG R04137; MetaNetX MNXR97882

17. (2S,3S)-3-Hydroxy-2-methylbutanoyl-CoA hydro-liase (rxn02934_c0), EC 4.2.1.150
   2-methyl-3-hydroxy-butyryl-CoA <-> H2O + Tiglyl-CoA  (cytosol)
   Genes: NC_009089_1_1083 or NC_009089_1_816
   KEGG R04204; MetaNetX MNXR97894

18. Enoyl-CoA-hydratase-1 (rxn13450_c0), EC 4.2.1.17
   H2O + H+ + Tiglyl-CoA <-> 3-Hydroxy-2-methyl-butyryl-CoA  (cytosol)
   Genes: NC_009089_1_1083 or NC_009089_1_816

19. (S)-3-Hydroxyisobutyryl-CoA hydro-lyase (rxn02949_c0), EC 4.2.1.150
   H2O + Methacrylyl-CoA <-> (S)-3-Hydroxyisobutyryl-CoA  (cytosol)
   Genes: NC_009089_1_1083 or NC_009089_1_816
   MetaNetX MNXR97885

20. (S)-3-Hydroxyhexadecanoyl-CoA:NAD+ oxidoreductase (rxn03239_c0), EC 1.1.1.35
   NAD + (S)-3-Hydroxyhexadecanoyl-CoA <-> H+ + NADH + 3-Oxopalmitoyl-CoA  (cytosol)
   Genes: NC_009089_1_1084
   KEGG R04737; MetaNetX MNXR100548

21. (S)-3-Hydroxydodecanoyl-CoA:NAD+ oxidoreductase (rxn03242_c0), EC 1.1.1.35
   NAD + (S)-3-Hydroxydodecanoyl-CoA <-> H+ + NADH + 3-Oxododecanoyl-CoA  (cytosol)
   Genes: NC_009089_1_1084
   KEGG R04741; MetaNetX MNXR100546

22. (S)-Hydroxydecanoyl-CoA:NAD+ oxidoreductase (rxn03244_c0), EC 1.1.1.35
   NAD + (S)-Hydroxydecanoyl-CoA <-> H+ + NADH + 3-Oxodecanoyl-CoA  (cytosol)
   Genes: NC_009089_1_1084
   KEGG R04743; MetaNetX MNXR100545

23. (S)-Hydroxydecanoyl-CoA hydro-lyase (rxn03245_c0), EC 4.2.1.74
   (S)-Hydroxydecanoyl-CoA <-> H2O + (2E)-Decenoyl-CoA  (cytosol)
   Genes: NC_009089_1_1083 or NC_009089_1_816
   KEGG R04744; MetaNetX MNXR97889

24. Decanoyl-CoA:(acceptor) 2,3-oxidoreductase (rxn03253_c0), EC 1.3.8.7
   H+ + FAD + Decanoyl-CoA <-> FADH2 + (2E)-Decenoyl-CoA  (cytosol)
   Genes: NC_009089_1_1080 or NC_009089_1_412 or NC_009089_1_819
   KEGG R04754; MetaNetX MNXR109095

25. (S)-Hydroxyoctanoyl-CoA:NAD+ oxidoreductase (rxn03246_c0), EC 1.1.1.35
   NAD + (S)-Hydroxyoctanoyl-CoA <-> H+ + NADH + 3-Oxooctanoyl-CoA  (cytosol)
   Genes: NC_009089_1_1084
   KEGG R04745; MetaNetX MNXR100544

26. (S)-Hydroxyhexanoyl-CoA:NAD+ oxidoreductase (rxn03249_c0), EC 1.1.1.35
   NAD + (S)-Hydroxyhexanoyl-CoA <-> H+ + NADH + 3-Oxohexanoyl-CoA  (cytosol)
   Genes: NC_009089_1_1084
   KEGG R04748; MetaNetX MNXR100543

27. (S)-Hydroxyhexanoyl-CoA hydro-lyase (rxn03250_c0), EC 4.2.1.74
   (S)-Hydroxyhexanoyl-CoA <-> H2O + (2E)-Hexenoyl-CoA  (cytosol)
   Genes: NC_009089_1_1083 or NC_009089_1_816
   KEGG R04749; MetaNetX MNXR97886

28. Hexanoyl-CoA:(acceptor) 2,3-oxidoreductase (rxn03251_c0), EC 1.3.8.1
   H+ + FAD + Hexanoyl-CoA <-> FADH2 + (2E)-Hexenoyl-CoA  (cytosol)
   Genes: NC_009089_1_1080 or NC_009089_1_412 or NC_009089_1_819
   KEGG R04751; MetaNetX MNXR109093

29. 3alpha,7alpha,24-trihydroxy-5beta-cholestanoyl-CoA:NAD+ oxidoreductase (rxn03287_c0), EC 1.1.1.35
   NAD + 3alpha,7alpha,24-Trihydroxy-5beta-cholestanoyl-CoA <-> H+ + NADH + 3alpha,7alpha-Dihydroxy-5beta-24-oxocholestanoyl-CoA  (cytosol)
   Genes: NC_009089_1_1084
   KEGG R04810; MetaNetX MNXR109134

30. 3alpha,7alpha,12alpha,24-tetrahydroxy-5beta-cholestanoyl-CoA:NAD+ oxidoreductase (rxn03289_c0), EC 1.1.1.35
   NAD + 3alpha,7alpha,12alpha,24-Tetrahydroxy-5beta-cholestanoyl-CoA <-> H+ + NADH + 3alpha,7alpha,12alpha-Trihydroxy-5beta-24-oxocholestanoyl-CoA  (cytosol)
   Genes: NC_009089_1_1084
   KEGG R04812; MetaNetX MNXR109136

31. 3alpha,7alpha,12alpha,24-tetrahydroxy-5beta-cholestanoyl-CoA:NAD+ oxidoreductase (rxn15495_c0), EC 1.1.1.35
   NAD + (24R,25R)-3alpha,7alpha,12alpha,24-Tetrahydroxy-5beta-cholestan-26- oyl-CoA <-> H+ + NADH + 3alpha,7alpha,12alpha-Trihydroxy-5beta-24-oxocholestanoyl-CoA  (cytosol)
   Genes: NC_009089_1_1084

32. (3S)-3-Hydroxyacyl-CoA:NAD+ oxidoreductase (rxn03860_c0), EC 1.1.1.35
   NAD + (Hydroxymethylphenyl)succinyl-CoA <-> H+ + NADH + Benzoylsuccinyl-CoA  (cytosol)
   Genes: NC_009089_1_1084
   KEGG R05575; MetaNetX MNXR109693

33. cis-2-Methyl-5-isopropylhexa-2,5-dienoyl-CoA hydro-lyase (rxn04274_c0), EC 4.2.1.17
   H2O + cis-2-Methyl-5-isopropylhexa-2,5-dienoyl-CoA <-> 3-Hydroxy-2,6-dimethyl-5-methylene-heptanoyl-CoA  (cytosol)
   Genes: NC_009089_1_1083 or NC_009089_1_816
   KEGG R06411; MetaNetX MNXR110228

34. trans-2-Methyl-5-isopropylhexa-2,5-dienoyl-CoA hydro-lyase (rxn04275_c0), EC 4.2.1.17
   H2O + trans-2-Methyl-5-isopropylhexa-2,5-dienoyl-CoA <-> 3-Hydroxy-2,6-dimethyl-5-methylene-heptanoyl-CoA  (cytosol)
   Genes: NC_009089_1_1083 or NC_009089_1_816
   KEGG R06412; MetaNetX MNXR110229

35. (S)-3-hydroxyacyl-CoA:NAD+ oxidoreductase (rxn04750_c0), EC 1.1.1.157
   H+ + NADH + 3-Oxoadipyl-CoA -> NAD + (3S)-3-Hydroxyadipyl-CoA  (cytosol)
   Genes: NC_009089_1_1084
   KEGG R06941; MetaNetX MNXR100555

36. (3S)-3-hydroxyacyl-CoA hydro-lyase (rxn04751_c0), EC 4.2.1.17
   H2O + 5-Carboxy-2-pentenoyl-CoA <-> H+ + (3S)-3-Hydroxyadipyl-CoA  (cytosol)
   Genes: NC_009089_1_1083 or NC_009089_1_816
   MetaNetX MNXR110666

37. (3S)-3-Hydroxyacyl-CoA:NAD+ oxidoreductase (rxn06037_c0), EC 1.1.1.35
   NAD + (S)-3-Hydroxyacyl-CoA <-> H+ + NADH + 3-Oxoacyl-CoA  (cytosol)
   Genes: NC_009089_1_1084
   KEGG R01778; MetaNetX MNXR100551

38. (3S)-3-Hydroxyacyl-CoA hydro-lyase (rxn06216_c0), EC 4.2.1.74
   (S)-3-Hydroxyacyl-CoA <-> H2O + trans-2-Enoyl-CoA  (cytosol)
   Genes: NC_009089_1_1083 or NC_009089_1_816
   KEGG R02685; MetaNetX MNXR107667

39. (3R)-3-Hydroxyacyl-CoA hydro-lyase (rxn06347_c0), EC 4.2.1.17
   (R)-3-Hydroxyacyl-CoA <-> H2O + cis-2,3-Dehydroacyl-CoA  (cytosol)
   Genes: NC_009089_1_1083 or NC_009089_1_816
   KEGG R03224; MetaNetX MNXR108030

40. Propanoyl-CoA:(acceptor) 2,3-oxidoreductase (rxn06691_c0), EC 1.3.8.7
   2 H+ + Propionyl-CoA + Electron-transferring flavoprotein -> Acrylyl-CoA + Reduced electron-transferring flavoprotein  (cytosol)
   Genes: NC_009089_1_1080 or NC_009089_1_412 or NC_009089_1_819
   KEGG R04432; MetaNetX MNXR108886

41. (S)-3-Hydroxytetradecanoyl-CoA:NAD+ oxidoreductase (rxn06777_c0), EC 1.1.1.35
   H+ + NADH + 3-Oxotetradecanoyl-CoA -> NAD + (S)-3-Hydroxytetradecanoyl-CoA  (cytosol)
   Genes: NC_009089_1_1084
   KEGG R04739; MetaNetX MNXR100547

42. rxn07679 (rxn07679_c0), EC 4.2.1.74
   3-Hydroxy-OPC8-CoA <-> H2O + trans-2-Enoyl-OPC8-CoA  (cytosol)
   Genes: NC_009089_1_1083 or NC_009089_1_816
   KEGG R07889; MetaNetX MNXR111472

43. rxn07680 (rxn07680_c0), EC 1.1.1.35
   NAD + 3-Hydroxy-OPC8-CoA <-> H+ + NADH + 3-Oxo-OPC8-CoA  (cytosol)
   Genes: NC_009089_1_1084
   KEGG R07890; MetaNetX MNXR111473

44. rxn07683 (rxn07683_c0), EC 4.2.1.74
   3-Hydroxy-OPC6-CoA <-> H2O + trans-2-Enoyl-OPC6-CoA  (cytosol)
   Genes: NC_009089_1_1083 or NC_009089_1_816
   KEGG R07893; MetaNetX MNXR111476

45. rxn07684 (rxn07684_c0), EC 1.1.1.35
   NAD + 3-Hydroxy-OPC6-CoA <-> H+ + NADH + 3-Oxo-OPC6-CoA  (cytosol)
   Genes: NC_009089_1_1084
   KEGG R07894; MetaNetX MNXR111477

46. rxn07687 (rxn07687_c0), EC 4.2.1.74
   3-Hydroxy-OPC4-CoA <-> H2O + trans-2-Enoyl-OPC4-CoA  (cytosol)
   Genes: NC_009089_1_1083 or NC_009089_1_816
   KEGG R07897; MetaNetX MNXR111480

47. rxn07688 (rxn07688_c0), EC 1.1.1.35
   NAD + 3-Hydroxy-OPC4-CoA <-> H+ + NADH + 3-Oxo-OPC4-CoA  (cytosol)
   Genes: NC_009089_1_1084
   KEGG R07898; MetaNetX MNXR111481

48. 3-hydroxy-5-methylhex-4-enoyl-CoA hydro-lyase (rxn07882_c0), EC 4.2.1.17
   H2O + (2E)-5-Methylhexa-2,4-dienoyl-CoA <-> 3-Hydroxy-5-methylhex-4-enoyl-CoA  (cytosol)
   Genes: NC_009089_1_1083 or NC_009089_1_816
   KEGG R08093; MetaNetX MNXR111672

49. 3-hydroxy-5-methylhex-4-enoyl-CoA:NAD+ oxidoreductase (rxn07883_c0), EC 1.1.1.35
   NAD + 3-Hydroxy-5-methylhex-4-enoyl-CoA <-> H+ + NADH + 5-Methyl-3-oxo-4-hexenoyl-CoA  (cytosol)
   Genes: NC_009089_1_1084
   KEGG R08094; MetaNetX MNXR111673

50. acyl-CoA dehydrogenase (octadecanoyl-CoA) (rxn08053_c0), EC 1.3.8.7
   2 H+ + FAD + strcoa -> FADH2 + (2E)-Octadecenoyl-CoA  (cytosol)
   Genes: NC_009089_1_1080 or NC_009089_1_412 or NC_009089_1_819

51. 3-hydroxyacyl-CoA dehydratase (3-hydroxyoctadecanoyl-CoA) (rxn08413_c0), EC 4.2.1.17
   (S)-3-Hydroxyoctadecanoyl-CoA <-> H2O + (2E)-Octadecenoyl-CoA  (cytosol)
   Genes: NC_009089_1_1083 or NC_009089_1_816

52. 3-hydroxyacyl-CoA dehydrogenase (3-oxooctadecanoyl-CoA) (rxn08700_c0), EC 1.1.1.35
   NAD + (S)-3-Hydroxyoctadecanoyl-CoA -> H+ + NADH + 3-Oxostearoyl-CoA  (cytosol)
   Genes: NC_009089_1_1084

53. Enoyl-CoA hydratase (rxn11152_c0), EC 4.2.1.17
   H2O + H+ + Methacrylyl-CoA <-> 3-Hydroxyisobutyryl-CoA  (cytosol)
   Genes: NC_009089_1_1083 or NC_009089_1_816

54. 3-Hydroxy-2-methylpropanoate:NAD+ oxidoreductase (rxn15510_c0), EC 1.1.1.35
   NAD + (2R)-3-hydroxy-2-methylpropanoate <-> H+ + NADH + (2S)-2-methyl-3-oxopropanoate  (cytosol)
   Genes: NC_009089_1_1084

Genes: NC_009089_1_1085, NC_009089_1_2769, NC_009089_1_1080, NC_009089_1_412, NC_009089_1_819, NC_009089_1_1084, NC_009089_1_1083, NC_009089_1_816